Nucleotide metabolism - Helicoverpa zea (corn earworm)
KEGG pathway hze01232
Organism: Helicoverpa zea (corn earworm) (Eukaryotes > Animals > Insects > Lepidoptera)
Projected from a reference pathway through KEGG orthologs, so not all of it need apply to this organism.
Class: Pathway map

Deoxyribonucleotide biosynthesis, ADP/GDP/CDP/UDP => dATP/dGTP/dCTP/dUTP (module M00053, complete in this genome):
1. ADP => dADP. dADP + Thioredoxin disulfide + H2O <=> Thioredoxin + ADP (R02017, EC 1.17.4.1). Catalysed by ribonucleoside-diphosphate reductase subunit M1: RnrL (124629806); ribonucleoside-diphosphate reductase subunit M2: RnrS (124629779).
2. dADP <=> dATP. ATP + dADP <=> ADP + dATP (R01137, EC 2.7.4.6). Catalysed by nucleoside-diphosphate kinase: nmdyn-D7 (124630363), awd (124638064), 124639165, 124646190, 124646324.
3. New starting compound: GDP => dGDP. dGDP + Thioredoxin disulfide + H2O <=> GDP + Thioredoxin (R02019, EC 1.17.4.1). Catalysed by ribonucleoside-diphosphate reductase subunit M1: RnrL; ribonucleoside-diphosphate reductase subunit M2: RnrS.
4. dGDP <=> dGTP. ATP + dGDP <=> ADP + dGTP (R01857, EC 2.7.4.6). Catalysed by nucleoside-diphosphate kinase: nmdyn-D7, awd, 124639165, 124646190, 124646324.
5. New starting compound: CDP => dCDP. dCDP + Thioredoxin disulfide + H2O <=> Thioredoxin + CDP (R02024, EC 1.17.4.1). Catalysed by ribonucleoside-diphosphate reductase subunit M1: RnrL; ribonucleoside-diphosphate reductase subunit M2: RnrS.
6. dCDP <=> dCTP. ATP + dCDP <=> ADP + dCTP (R02326, EC 2.7.4.6). Catalysed by nucleoside-diphosphate kinase: nmdyn-D7, awd, 124639165, 124646190, 124646324.
7. New starting compound: UDP <=> dUDP. dUDP + Thioredoxin disulfide + H2O <=> Thioredoxin + UDP (R02018, EC 1.17.4.1). Catalysed by ribonucleoside-diphosphate reductase subunit M1: RnrL; ribonucleoside-diphosphate reductase subunit M2: RnrS.
8. dUDP <=> dUTP. ATP + dUDP <=> ADP + dUTP (R02331, EC 2.7.4.6). Catalysed by nucleoside-diphosphate kinase: nmdyn-D7, awd, 124639165, 124646190, 124646324.

Adenine ribonucleotide degradation, AMP => Urate (module M00958, complete in this genome):
1. AMP => IMP. AMP + H2O <=> IMP + Ammonia (R00181, EC 3.5.4.6). Catalysed by AMP deaminase: 124640217, 124640288.
2. IMP => Inosine. IMP + H2O <=> Inosine + Orthophosphate (R01126, EC 3.1.3.5). Catalysed by 5'-nucleotidase: Nt5b (124634174), 124641208.
3. From the substrate of step 1: AMP => Adenosine. AMP + H2O <=> Adenosine + Orthophosphate (R00183, EC 3.1.3.5). Catalysed by 5'-nucleotidase: Nt5b, 124641208.
4. Adenosine => Inosine. Adenosine + H2O <=> Inosine + Ammonia (R01560, EC 3.5.4.4). Catalysed by adenosine deaminase CECR1: 124639369, 124639370, 124639371, 124639867.
5. Inosine <=> Hypoxanthine. Inosine + Orthophosphate <=> Hypoxanthine + alpha-D-Ribose 1-phosphate (R01863, EC 2.4.2.1). Catalysed by purine-nucleoside phosphorylase: 124634924.
6. Hypoxanthine => Xanthine. Hypoxanthine + NAD+ + H2O <=> Xanthine + NADH + H+ (R01768, EC 1.17.1.4). Catalysed by xanthine dehydrogenase/oxidase: Xdh2 (124629494), ry (124629498), 124636173, 124636306, 124636339, 124636357, 124636378, 124636458, 124636464, 124636532, 124636564, 124636672, 124636689. Alternatively: Hypoxanthine + Oxygen + H2O <=> Xanthine + Hydrogen peroxide (R01769, EC 1.17.3.2). Catalysed by xanthine dehydrogenase/oxidase: Xdh2, ry, 124636173, 124636306, 124636339, 124636357, 124636378, 124636458, 124636464, 124636532, 124636564, 124636672, 124636689.
7. Xanthine => Urate. Xanthine + NAD+ + H2O <=> Urate + NADH + H+ (R02103, EC 1.17.1.4). Catalysed by xanthine dehydrogenase/oxidase: Xdh2, ry, 124636173, 124636306, 124636339, 124636357, 124636378, 124636458, 124636464, 124636532, 124636564, 124636672, 124636689. Alternatively: Xanthine + H2O + Oxygen <=> Urate + Hydrogen peroxide (R02107, EC 1.17.3.2). Catalysed by xanthine dehydrogenase/oxidase: Xdh2, ry, 124636173, 124636306, 124636339, 124636357, 124636378, 124636458, 124636464, 124636532, 124636564, 124636672, 124636689.

Pyrimidine deoxyribonucleotide biosynthesis, UDP => dTTP (module M00938, complete in this genome):
1. UDP <=> dUDP. Reaction R02018 (RnrL, RnrS), as in step 7 of module M00053.
2. dUDP <=> dUTP. Reaction R02331 (nmdyn-D7, awd, 124639165, 124646190, 124646324), as in step 8 of module M00053.
3. dUTP => dUMP. dUTP + H2O <=> dUMP + Diphosphate (R02100, EC 3.6.1.23). Catalysed by dUTP diphosphatase: dUTPase (124640846).
4. dUMP => dTMP. dUMP + 5,10-Methylenetetrahydrofolate <=> Dihydrofolate + dTMP (R02101, EC 2.1.1.45). Catalysed by thymidylate synthase: Tyms (124632782).
5. dTMP => dTDP. ATP + dTMP <=> ADP + dTDP (R02094, EC 2.7.4.9). Catalysed by dTMP kinase: 124632907.
6. dTDP <=> dTTP. ATP + dTDP <=> ADP + dTTP (R02093, EC 2.7.4.6). Catalysed by nucleoside-diphosphate kinase: nmdyn-D7, awd, 124639165, 124646190, 124646324.

Adenine ribonucleotide biosynthesis, IMP => ADP,ATP (module M00049, complete in this genome):
1. IMP => N6-(1,2-Dicarboxyethyl)-AMP. GTP + IMP + L-Aspartate <=> GDP + Orthophosphate + N6-(1,2-Dicarboxyethyl)-AMP (R01135, EC 6.3.4.4). Catalysed by adenylosuccinate synthase: Adss (124639998).
2. N6-(1,2-Dicarboxyethyl)-AMP => AMP. N6-(1,2-Dicarboxyethyl)-AMP <=> Fumarate + AMP (R01083, EC 4.3.2.2). Catalysed by adenylosuccinate lyase: Adsl (124633207).
3. AMP <=> ADP. ATP + AMP <=> 2 ADP (R00127, EC 2.7.4.3). Catalysed by adenylate kinase: 124630427, Ak2 (124632201), 124644263, 124646179; adenylate kinase: Ak6 (124630214). Alternatively: Nucleoside triphosphate + AMP <=> NDP + ADP (R00333, EC 2.7.4.10). Catalysed by nucleoside-triphosphate--adenylate kinase: Ak3 (124639617).
4. ADP <=> ATP. ATP + NDP <=> ADP + Nucleoside triphosphate (R00331, EC 2.7.4.6). Catalysed by nucleoside-diphosphate kinase: nmdyn-D7, awd, 124639165, 124646190, 124646324.

Guanine ribonucleotide biosynthesis, IMP => GDP,GTP (module M00050, complete in this genome):
1. IMP => Xanthosine 5'-phosphate. IMP + NAD+ + H2O <=> Xanthosine 5'-phosphate + NADH + H+ (R01130, EC 1.1.1.205). Catalysed by IMP dehydrogenase: ras (124632230).
2. Xanthosine 5'-phosphate => GMP. ATP + Xanthosine 5'-phosphate + Ammonia <=> AMP + Diphosphate + GMP (R01230, EC 6.3.5.2). Catalysed by GMP synthase (glutamine-hydrolysing): bur (124638767). Alternatively: ATP + Xanthosine 5'-phosphate + L-Glutamine + H2O <=> AMP + Diphosphate + GMP + L-Glutamate (R01231, EC 6.3.5.2). Catalysed by GMP synthase (glutamine-hydrolysing): bur.
3. GMP <=> GDP. ATP + GMP <=> ADP + GDP (R00332, EC 2.7.4.8). Catalysed by guanylate kinase: 124631244.
4. GDP <=> GTP. ATP + GDP <=> ADP + GTP (R00330, EC 2.7.4.6). Catalysed by nucleoside-diphosphate kinase: nmdyn-D7, awd, 124639165, 124646190, 124646324.

Pyrimidine ribonucleotide biosynthesis, UMP => UDP/UTP,CDP/CTP (module M00052, complete in this genome):
1. UMP <=> UDP. ATP + UMP <=> ADP + UDP (R00158, EC 2.7.4.14). Catalysed by UMP-CMP kinase: Dak1 (124638297).
2. UDP <=> UTP. ATP + UDP <=> ADP + UTP (R00156, EC 2.7.4.6). Catalysed by nucleoside-diphosphate kinase: nmdyn-D7, awd, 124639165, 124646190, 124646324.
3. UTP => CTP. ATP + UTP + Ammonia <=> ADP + Orthophosphate + CTP (R00571, EC 6.3.4.2). Catalysed by CTP synthase: Ctps (124631738). Alternatively: ATP + UTP + L-Glutamine + H2O <=> ADP + Orthophosphate + CTP + L-Glutamate (R00573, EC 6.3.4.2). Catalysed by CTP synthase: Ctps.
4. CTP <=> CDP. ATP + CDP <=> ADP + CTP (R00570, EC 2.7.4.6). Catalysed by nucleoside-diphosphate kinase: nmdyn-D7, awd, 124639165, 124646190, 124646324.

Guanine ribonucleotide degradation, GMP => Urate (module M00959, complete in this genome):
1. GMP => Guanosine. GMP + H2O <=> Guanosine + Orthophosphate (R01227, EC 3.1.3.5). Catalysed by 5'-nucleotidase: Nt5b, 124641208.
2. Guanosine <=> Guanine. Guanosine + Orthophosphate <=> Guanine + alpha-D-Ribose 1-phosphate (R02147, EC 2.4.2.1). Catalysed by purine-nucleoside phosphorylase: 124634924.
3. Guanine => Xanthine. Guanine + H2O <=> Xanthine + Ammonia (R01676, EC 3.5.4.3). Catalysed by guanine deaminase: 124640605.
4. Xanthine => Urate. Reaction R02103 (Xdh2, ry, 124636173, 124636306, 124636339, 124636357, 124636378, 124636458, 124636464, 124636532, 124636564, 124636672, 124636689), as in step 7 of module M00958. Alternatively: Reaction R02107 (Xdh2, ry, 124636173, 124636306, 124636339, 124636357, 124636378, 124636458, 124636464, 124636532, 124636564, 124636672, 124636689), as in step 7 of module M00958.

Further reactions:
* Adenine <=> AMP. AMP + Diphosphate <=> Adenine + 5-Phospho-alpha-D-ribose 1-diphosphate (R00190, EC 2.4.2.7). Catalysed by adenine phosphoribosyltransferase: 124642290, 124642476.
* GDP => GMP. GDP + H2O <=> GMP + Orthophosphate (R00328, EC 3.6.1.6). Catalysed by ectonucleoside triphosphate diphosphohydrolase 5/6: NTPase (124639330); soluble calcium-activated nucleotidase 1: 124632998.
* GMP => IMP. IMP + Ammonia + NADP+ <=> GMP + NADPH + H+ (R01134, EC 1.7.1.7). Catalysed by GMP reductase: 124641470.
* Deoxyguanosine => dGMP. ATP + Deoxyguanosine <=> ADP + dGMP (R01967, EC 2.7.1.145). Catalysed by deoxynucleoside kinase: 124633059, 124633234.
* dGMP => Deoxyguanosine. dGMP + H2O <=> Deoxyguanosine + Orthophosphate (R01968, EC 3.1.3.5, 3.1.3.89). Catalysed by 5'-nucleotidase: Nt5b, 124641208; 5'-deoxynucleotidase: 124629919.
* Deoxyguanosine <=> Guanine. Deoxyguanosine + Orthophosphate <=> Guanine + 2-Deoxy-D-ribose 1-phosphate (R01969, EC 2.4.2.1). Catalysed by purine-nucleoside phosphorylase: 124634924.
* dGMP <=> dGDP. ATP + dGMP <=> ADP + dGDP (R02090, EC 2.7.4.8). Catalysed by guanylate kinase: 124631244.
* UMP => Uridine. UMP + H2O <=> Uridine + Orthophosphate (R00963, EC 3.1.3.5). Catalysed by 5'-nucleotidase: Nt5b, 124641208.
* Uridine => UMP. ATP + Uridine <=> ADP + UMP (R00964, EC 2.7.1.48). Catalysed by uridine kinase: l(2)k01209 (124634979), Uck (124637418).
* Uridine => UMP. GTP + Uridine <=> GDP + UMP (R00968, EC 2.7.1.48). Catalysed by uridine kinase: l(2)k01209, Uck.
* Uridine <=> Uracil. Uridine + Orthophosphate <=> Uracil + alpha-D-Ribose 1-phosphate (R01876, EC 2.4.2.3). Catalysed by uridine phosphorylase: 124629987, 124642230.
* CMP => Cytidine. CMP + H2O <=> Cytidine + Orthophosphate (R00511, EC 3.1.3.5, 3.1.3.91). Catalysed by 5'-nucleotidase: Nt5b, 124641208; 7-methylguanosine nucleotidase: cN-IIIB (124632511).
* Cytidine => CMP. ATP + Cytidine <=> ADP + CMP (R00513, EC 2.7.1.48). Catalysed by uridine kinase: l(2)k01209, Uck.
* CMP <=> CDP. ATP + CMP <=> ADP + CDP (R00512, EC 2.7.4.14). Catalysed by UMP-CMP kinase: Dak1.
* Cytidine => CMP. GTP + Cytidine <=> GDP + CMP (R00517, EC 2.7.1.48). Catalysed by uridine kinase: l(2)k01209, Uck.
* Cytidine => Uridine. Cytidine + H2O <=> Uridine + Ammonia (R01878, EC 3.5.4.5). Catalysed by cytidine deaminase: 124638776.
* dCMP => dUMP. dCMP + H2O <=> dUMP + Ammonia (R01663, EC 3.5.4.12). Catalysed by dCMP deaminase: 124635578.
* dUMP => dUDP. ATP + dUMP <=> ADP + dUDP (R02098, EC 2.7.4.9). Catalysed by dTMP kinase: 124632907.
* dUMP => Deoxyuridine. dUMP + H2O <=> Deoxyuridine + Orthophosphate (R02102, EC 3.1.3.5, 3.1.3.89). Catalysed by 5'-nucleotidase: Nt5b, 124641208; 5'-deoxynucleotidase: 124629919.
* Deoxyuridine => dUMP. ATP + Deoxyuridine <=> ADP + dUMP (R02099, EC 2.7.1.145). Catalysed by deoxynucleoside kinase: 124633059, 124633234.
* dCMP => Deoxycytidine. dCMP + H2O <=> Deoxycytidine + Orthophosphate (R01664, EC 3.1.3.5, 3.1.3.89). Catalysed by 5'-nucleotidase: Nt5b, 124641208; 5'-deoxynucleotidase: 124629919.
* Deoxycytidine => dCMP. ATP + Deoxycytidine <=> ADP + dCMP (R01666, EC 2.7.1.145). Catalysed by deoxynucleoside kinase: 124633059, 124633234.
* dCMP <=> dCDP. ATP + dCMP <=> ADP + dCDP (R01665, EC 2.7.4.14). Catalysed by UMP-CMP kinase: Dak1.
* Deoxycytidine => Deoxyuridine. Deoxycytidine + H2O <=> Deoxyuridine + Ammonia (R02485, EC 3.5.4.5). Catalysed by cytidine deaminase: 124638776.
* dTMP => Thymidine. dTMP + H2O <=> Thymidine + Orthophosphate (R01569, EC 3.1.3.5, 3.1.3.89). Catalysed by 5'-nucleotidase: Nt5b, 124641208; 5'-deoxynucleotidase: 124629919.
* Thymidine => dTMP. ATP + Thymidine <=> ADP + dTMP (R01567, EC 2.7.1.145). Catalysed by deoxynucleoside kinase: 124633059, 124633234.
* Adenosine <=> AMP. ATP + Adenosine <=> ADP + AMP (R00185, EC 2.7.1.20). Catalysed by adenosine kinase: Adk2 (124638860).
* Adenosine <=> Adenine. Adenosine + Orthophosphate <=> Adenine + alpha-D-Ribose 1-phosphate (R01561, EC 2.4.2.1). Catalysed by purine-nucleoside phosphorylase: 124634924.
* Xanthosine 5'-phosphate => Xanthosine. Xanthosine 5'-phosphate + H2O <=> Xanthosine + Orthophosphate (R02719, EC 3.1.3.5). Catalysed by 5'-nucleotidase: Nt5b, 124641208.
* Xanthosine <=> Xanthine. Xanthosine + Orthophosphate <=> Xanthine + alpha-D-Ribose 1-phosphate (R02297, EC 2.4.2.1). Catalysed by purine-nucleoside phosphorylase: 124634924.
* ATP => ADP. ATP + H2O <=> ADP + Orthophosphate (R00086, EC 3.6.1.15). Catalysed by nucleoside-triphosphatase: 124632894.
* XTP => Xanthosine 5'-phosphate. XTP + H2O <=> Xanthosine 5'-phosphate + Diphosphate (R02720, EC 3.6.1.66). Catalysed by XTP/dITP diphosphohydrolase: 124646353.
* dIDP <=> dITP. ATP + dIDP <=> ADP + dITP (R03530, EC 2.7.4.6). Catalysed by nucleoside-diphosphate kinase: nmdyn-D7, awd, 124639165, 124646190, 124646324.
* dITP => 2'-Deoxyinosine 5'-phosphate. dITP + H2O <=> 2'-Deoxyinosine 5'-phosphate + Diphosphate (R03531, EC 3.6.1.66). Catalysed by XTP/dITP diphosphohydrolase: 124646353.
* 2'-Deoxyinosine 5'-phosphate => Deoxyinosine. 2'-Deoxyinosine 5'-phosphate + H2O <=> Deoxyinosine + Orthophosphate (R12958, EC 3.1.3.5, 3.1.3.89). Catalysed by 5'-nucleotidase: Nt5b, 124641208; 5'-deoxynucleotidase: 124629919.
* Deoxyinosine <=> Hypoxanthine. Deoxyinosine + Orthophosphate <=> Hypoxanthine + 2-Deoxy-D-ribose 1-phosphate (R02748, EC 2.4.2.1). Catalysed by purine-nucleoside phosphorylase: 124634924.
* IDP <=> ITP. ATP + IDP <=> ADP + ITP (R00722, EC 2.7.4.6). Catalysed by nucleoside-diphosphate kinase: nmdyn-D7, awd, 124639165, 124646190, 124646324.
* IDP => IMP. IDP + H2O <=> IMP + Orthophosphate (R00961, EC 3.6.1.6). Catalysed by ectonucleoside triphosphate diphosphohydrolase 5/6: NTPase; soluble calcium-activated nucleotidase 1: 124632998.
* dAMP <=> dADP. ATP + dAMP <=> ADP + dADP (R01547, EC 2.7.4.3). Catalysed by adenylate kinase: 124630427, Ak2, 124644263, 124646179; adenylate kinase: Ak6.
* dAMP => Deoxyadenosine. dAMP + H2O <=> Deoxyadenosine + Orthophosphate (R02088, EC 3.1.3.5, 3.1.3.89). Catalysed by 5'-nucleotidase: Nt5b, 124641208; 5'-deoxynucleotidase: 124629919.
* Deoxyadenosine => dAMP. ATP + Deoxyadenosine <=> ADP + dAMP (R02089, EC 2.7.1.145). Catalysed by deoxynucleoside kinase: 124633059, 124633234.
* Deoxyadenosine => Deoxyinosine. Deoxyadenosine + H2O <=> Deoxyinosine + Ammonia (R02556, EC 3.5.4.4). Catalysed by adenosine deaminase CECR1: 124639369, 124639370, 124639371, 124639867.
* Deoxyadenosine <=> Adenine. Deoxyadenosine + Orthophosphate <=> Adenine + 2-Deoxy-D-ribose 1-phosphate (R02557, EC 2.4.2.1). Catalysed by purine-nucleoside phosphorylase: 124634924.

Modules complete in this genome:
* Adenine ribonucleotide biosynthesis, IMP => ADP,ATP (M00049)
* Guanine ribonucleotide biosynthesis, IMP => GDP,GTP (M00050)
* Pyrimidine ribonucleotide biosynthesis, UMP => UDP/UTP,CDP/CTP (M00052)
* Deoxyribonucleotide biosynthesis, ADP/GDP/CDP/UDP => dATP/dGTP/dCTP/dUTP (M00053)
* Pyrimidine deoxyribonucleotide biosynthesis, UDP => dTTP (M00938)
* Guanine ribonucleotide degradation, GMP => Urate (M00959)
* Adenine ribonucleotide degradation, AMP => Urate (M00958)
